Microbial metabolism in diverse environments - Psychrobacillus sp. AK 1817 (part 2 of 2)
KEGG pathway psyh01120
Organism: Psychrobacillus sp. AK 1817 (Prokaryotes > Bacteria > Bacilli > Psychrobacillus)
Derived from the reference map by orthology, which does not show that the pathway is active here.

[Further reactions]
- D-Fructose 6-phosphate <=> D-Fructose 1,6-bisphosphate. ATP + D-Fructose 6-phosphate <=> ADP + D-Fructose 1,6-bisphosphate (R00756, EC 2.7.1.11). Catalysed by 6-phosphofructokinase 1: pfkA (D0S48_19845).
- Oxaloacetate <=> Phosphoenolpyruvate. ATP + Oxaloacetate <=> ADP + Phosphoenolpyruvate + CO2 (R00341, EC 4.1.1.49). Catalysed by phosphoenolpyruvate carboxykinase (ATP): pckA (D0S48_19180).
- Acetaldehyde <=> Acetate. Acetaldehyde + NAD+ + H2O <=> Acetate + NADH + H+ (R00710, EC 1.2.1.3). Catalysed by aldehyde dehydrogenase (NAD+): D0S48_01800, D0S48_06620, D0S48_07765.
- Acetaldehyde <=> Acetate. Acetaldehyde + NADP+ + H2O <=> Acetate + NADPH + H+ (R00711, EC 1.2.1.-). Catalysed by aldehyde dehydrogenase: D0S48_12780.
- Glycolate <=> Glyoxylate. Glycolate + NAD+ <=> Glyoxylate + NADH + H+ (R00717, EC 1.1.1.26). Catalysed by glyoxylate reductase: D0S48_11055.
- Succinate <=> Succinyl-CoA. Succinyl-CoA + Acetate <=> Acetyl-CoA + Succinate (R10343, EC 2.8.3.18). Catalysed by succinyl-CoA:acetate CoA-transferase: D0S48_12770.
- (S)-Malate <=> Glyoxylate. (S)-Malate + CoA <=> Acetyl-CoA + H2O + Glyoxylate (R00472, EC 2.3.3.9). Catalysed by malate synthase: D0S48_11250.
- Pyruvate <=> Phosphoenolpyruvate. ATP + Pyruvate <=> ADP + Phosphoenolpyruvate (R00200, EC 2.7.1.40). Catalysed by pyruvate kinase: pyk (D0S48_19850).
- Pyruvate <=> Acetyl-CoA. Pyruvate + CoA + NAD+ <=> Acetyl-CoA + CO2 + NADH + H+ (R00209, EC 1.2.1.104). Catalysed by pyruvate dehydrogenase E1 component subunit alpha: pdhA (D0S48_06285); pyruvate dehydrogenase E1 component subunit beta: D0S48_06280; dihydrolipoyl dehydrogenase: lpdA (D0S48_01245), D0S48_01870, lpdA (D0S48_06270); pyruvate dehydrogenase E2 component (dihydrolipoyllysine-residue acetyltransferase): D0S48_06275.
- (S)-3-Hydroxybutanoyl-CoA <=> Acetoacetyl-CoA. (S)-3-Hydroxybutanoyl-CoA + NADP+ <=> Acetoacetyl-CoA + NADPH + H+ (R01976, EC 1.1.1.157). Catalysed by 3-hydroxybutyryl-CoA dehydrogenase: D0S48_01805, D0S48_04885, D0S48_07640, D0S48_09100.
- L-Glutamate <=> L-Glutamine. 2 L-Glutamate + NADP+ <=> L-Glutamine + 2-Oxoglutarate + NADPH + H+ (R00114, EC 1.4.1.13). Catalysed by glutamate synthase (NADPH) large chain: D0S48_03345; glutamate synthase (NADPH) small chain: gltD.
- L-Glutamate <=> 2-Oxoglutarate. L-Glutamate + NAD+ + H2O <=> 2-Oxoglutarate + Ammonia + NADH + H+ (R00243, EC 1.4.1.2, 1.4.1.3). Catalysed by glutamate dehydrogenase: D0S48_18960; glutamate dehydrogenase (NAD(P)+): D0S48_08030.
- 2-Oxoglutarate <=> Succinyl-CoA. 2-Oxoglutarate + CoA + NAD+ <=> Succinyl-CoA + CO2 + NADH + H+ (R08549, EC 1.2.1.105). Catalysed by 2-oxoglutarate dehydrogenase E1 component: D0S48_02940, D0S48_05790; dihydrolipoyl dehydrogenase: lpdA, D0S48_01870; 2-oxoglutarate dehydrogenase E2 component (dihydrolipoamide succinyltransferase): D0S48_02935, D0S48_05785.
- 4-Aminobutanoate <=> Succinate semialdehyde. 4-Aminobutanoate + 2-Oxoglutarate <=> Succinate semialdehyde + L-Glutamate (R01648, EC 2.6.1.19). Catalysed by 4-aminobutyrate aminotransferase: D0S48_17755.
- L-Glutamyl-tRNA(Glu) <=> (S)-4-Amino-5-oxopentanoate. L-Glutamyl-tRNA(Glu) + NADPH + H+ <=> (S)-4-Amino-5-oxopentanoate + tRNA(Glu) + NADP+ (R04109, EC 1.2.1.70). Catalysed by glutamyl-tRNA reductase: D0S48_00145.
- (S)-4-Amino-5-oxopentanoate <=> 5-Aminolevulinate. 5-Aminolevulinate <=> (S)-4-Amino-5-oxopentanoate (R02272, EC 5.4.3.8). Catalysed by glutamate-1-semialdehyde 2,1-aminomutase: hemL (D0S48_00170), D0S48_17115.
- 5-Aminolevulinate <=> Porphobilinogen. 2 5-Aminolevulinate <=> Porphobilinogen + 2 H2O (R00036, EC 4.2.1.24). Catalysed by porphobilinogen synthase: D0S48_00165.
- Porphobilinogen <=> Hydroxymethylbilane. 4 Porphobilinogen + H2O <=> Hydroxymethylbilane + 4 Ammonia (R00084, EC 2.5.1.61). Catalysed by hydroxymethylbilane synthase: D0S48_00155.
- Hydroxymethylbilane <=> Uroporphyrinogen III. Hydroxymethylbilane <=> Uroporphyrinogen III + H2O (R03165, EC 4.2.1.75). Catalysed by uroporphyrinogen-III synthase: D0S48_00160.
- Isocitrate <=> Glyoxylate. Isocitrate <=> Succinate + Glyoxylate (R00479, EC 4.1.3.1). Catalysed by isocitrate/methylisocitrate lyase: D0S48_11255.
- 3-Phospho-D-glycerate <=> 3-Phosphonooxypyruvate. 3-Phospho-D-glycerate + NAD+ <=> 3-Phosphonooxypyruvate + NADH + H+ (R01513, EC 1.1.1.95). Catalysed by D-3-phosphoglycerate dehydrogenase / 2-oxoglutarate reductase: D0S48_16805.
- Glycerone phosphate <=> Methylglyoxal. Glycerone phosphate <=> Methylglyoxal + Orthophosphate (R01016, EC 4.2.3.3). Catalysed by methylglyoxal synthase: mgsA (D0S48_03575).
- D-Ribose 5-phosphate <=> 5-Phospho-alpha-D-ribose 1-diphosphate. ATP + D-Ribose 5-phosphate <=> AMP + 5-Phospho-alpha-D-ribose 1-diphosphate (R01049, EC 2.7.6.1). Catalysed by ribose-phosphate pyrophosphokinase: D0S48_12025.
- Glutaryl-CoA <=> Glutaconyl-1-CoA. Glutaryl-CoA + Acceptor <=> Glutaconyl-1-CoA + Reduced acceptor (R05579, EC 1.3.99.32). Catalysed by glutaryl-CoA dehydrogenase (non-decarboxylating): D0S48_09750.
- D-Lysine <=> 6-Amino-2-oxohexanoate. D-Lysine + 2-Oxo acid <=> 6-Amino-2-oxohexanoate + D-Amino acid (R02851, EC 2.6.1.21). Catalysed by D-alanine transaminase: dat (D0S48_19360).
- L-Serine <=> O-Acetyl-L-serine. L-Serine + Acetyl-CoA <=> O-Acetyl-L-serine + CoA (R00586, EC 2.3.1.30). Catalysed by serine O-acetyltransferase: cysE (D0S48_13035).
- Hydrogen sulfide + O-Acetyl-L-serine <=> Acetate + L-Cysteine. O-Acetyl-L-serine + Hydrogen sulfide <=> L-Cysteine + Acetate (R00897, EC 2.5.1.47). Catalysed by cysteine synthase: cysK (D0S48_11900).
- L-Serine <=> 5,10-Methylenetetrahydromethanopterin. L-Serine + 5,6,7,8-Tetrahydromethanopterin <=> 5,10-Methylenetetrahydromethanopterin + Glycine + H2O (R09099, EC 2.1.2.1). Catalysed by glycine hydroxymethyltransferase: D0S48_08680.
- 2-Phospho-D-glycerate <=> 3-Phospho-D-glycerate (R01518, EC 5.4.2.11, 5.4.2.12). Catalysed by 2,3-bisphosphoglycerate-dependent phosphoglycerate mutase: D0S48_02710, D0S48_03505, D0S48_14165; 2,3-bisphosphoglycerate-independent phosphoglycerate mutase: D0S48_18155; 2,3-bisphosphoglycerate-dependent phosphoglycerate mutase: D0S48_14635.
- alpha-D-Glucose 6-phosphate <=> beta-D-Fructose 6-phosphate (R02740, EC 5.3.1.9). Catalysed by glucose-6-phosphate isomerase: D0S48_14110.
- 2,3-Dihydroxytoluene <=> 2-Hydroxy-6-keto-2,4-heptadienoate. 2,3-Dihydroxytoluene + Oxygen <=> 2-Hydroxy-6-keto-2,4-heptadienoate (R04089, EC 1.13.11.2). Catalysed by catechol 2,3-dioxygenase: D0S48_07035.
- S-(Hydroxymethyl)glutathione <=> S-Formylglutathione. S-(Hydroxymethyl)glutathione + NAD+ <=> S-Formylglutathione + NADH + H+ (R06983, EC 1.1.1.284). Catalysed by S-(hydroxymethyl)glutathione dehydrogenase / alcohol dehydrogenase: D0S48_06465, D0S48_16985.
- D-Gluconic acid <=> 2-Keto-D-gluconic acid. D-Gluconic acid + FAD <=> 2-Keto-D-gluconic acid + FADH2 (R01741, EC 1.1.99.3). Catalysed by gluconate 2-dehydrogenase alpha chain: D0S48_14320, D0S48_14455, D0S48_16065, D0S48_17405; gluconate 2-dehydrogenase gamma chain: D0S48_14325, D0S48_14450, D0S48_16070, D0S48_17410.
- L-Aspartate 4-semialdehyde <=> (2S,4S)-4-Hydroxy-2,3,4,5-tetrahydrodipicolinate. L-Aspartate 4-semialdehyde + Pyruvate <=> (2S,4S)-4-Hydroxy-2,3,4,5-tetrahydrodipicolinate + H2O (R10147, EC 4.3.3.7). Catalysed by 4-hydroxy-tetrahydrodipicolinate synthase: hpaI (D0S48_01915), D0S48_05205.
- 3-Hydroxypimeloyl-CoA <=> 3-Oxopimeloyl-CoA. 3-Hydroxypimeloyl-CoA + NAD+ <=> 3-Oxopimeloyl-CoA + NADH + H+ (R05305, EC 1.1.1.35). Catalysed by 3-hydroxyacyl-CoA dehydrogenase: D0S48_18615.
- 3-Oxopimeloyl-CoA <=> Glutaryl-CoA. 3-Oxopimeloyl-CoA + CoA <=> Glutaryl-CoA + Acetyl-CoA (R05586, EC 2.3.1.16). Catalysed by acetyl-CoA acyltransferase: D0S48_18620.
- Ammonia <=> L-Glutamine. ATP + L-Glutamate + Ammonia <=> ADP + Orthophosphate + L-Glutamine (R00253, EC 6.3.1.2). Catalysed by glutamine synthetase: glnA (D0S48_04265).
- 3'-Phosphoadenylyl sulfate <=> Adenylyl sulfate. 3'-Phosphoadenylyl sulfate + H2O <=> Adenylyl sulfate + Orthophosphate (R00508, EC 3.1.3.7). Catalysed by bifunctional oligoribonuclease and PAP phosphatase NrnA: D0S48_19820.
- O-Succinyl-L-homoserine + Hydrogen sulfide <=> L-Homocysteine + Succinate (R01288, EC 2.5.1.48). Catalysed by cystathionine gamma-synthase: D0S48_09820.
- 3-Oxoadipate <=> 3-Oxoadipyl-CoA. Succinyl-CoA + 3-Oxoadipate <=> Succinate + 3-Oxoadipyl-CoA (R02990, EC 2.8.3.6). Catalysed by 3-oxoadipate CoA-transferase, alpha subunit: D0S48_15640.
- Thiosulfate <=> Sulfite. Thiosulfate + Cyanide ion <=> Sulfite + Thiocyanate (R01931, EC 2.8.1.1). Catalysed by thiosulfate/3-mercaptopyruvate sulfurtransferase: D0S48_03415.
- D-Glucose 1-phosphate <=> UDP-glucose. UTP + D-Glucose 1-phosphate <=> Diphosphate + UDP-glucose (R00289, EC 2.7.7.9). Catalysed by UTP--glucose-1-phosphate uridylyltransferase: galU (D0S48_07305).
- Ethanol <=> Acetaldehyde. Ethanol + NAD+ <=> Acetaldehyde + NADH + H+ (R00754, EC 1.1.1.1). Catalysed by S-(hydroxymethyl)glutathione dehydrogenase / alcohol dehydrogenase: D0S48_06465, D0S48_16985.
- D-Fructose 1-phosphate <=> Glycerone phosphate. D-Fructose 1-phosphate <=> Glycerone phosphate + D-Glyceraldehyde (R02568, EC 4.1.2.13). Catalysed by fructose-bisphosphate aldolase, class II: D0S48_09055.
- beta-D-Glucose <=> beta-D-Glucose 6-phosphate. ATP + beta-D-Glucose <=> ADP + beta-D-Glucose 6-phosphate (R01600, EC 2.7.1.2). Catalysed by glucokinase: D0S48_14105.
- alpha-D-Glucose <=> alpha-D-Glucose 6-phosphate. ATP + alpha-D-Glucose <=> ADP + alpha-D-Glucose 6-phosphate (R01786, EC 2.7.1.2). Catalysed by glucokinase: D0S48_14105.
- D-Glucose 1-phosphate <=> alpha-D-Glucose 6-phosphate (R00959, EC 5.4.2.2). Catalysed by phosphoglucomutase: D0S48_17360.
- Butanoyl-CoA <=> Crotonoyl-CoA. Butanoyl-CoA + FAD <=> FADH2 + Crotonoyl-CoA (R01175, EC 1.3.8.1). Catalysed by butyryl-CoA dehydrogenase: D0S48_09090.
- L-Homoserine <=> O-Phospho-L-homoserine. ATP + L-Homoserine <=> ADP + O-Phospho-L-homoserine (R01771, EC 2.7.1.39). Catalysed by homoserine kinase: D0S48_14885.
- O-Phospho-L-homoserine <=> L-Threonine. O-Phospho-L-homoserine + H2O <=> L-Threonine + Orthophosphate (R01466, EC 4.2.3.1). Catalysed by threonine synthase: D0S48_14890.
- L-Homoserine <=> L-Aspartate 4-semialdehyde. L-Homoserine + NAD+ <=> L-Aspartate 4-semialdehyde + NADH + H+ (R01773, EC 1.1.1.3). Catalysed by homoserine dehydrogenase: D0S48_11300.
- L-Homoserine <=> L-Aspartate 4-semialdehyde. L-Homoserine + NADP+ <=> L-Aspartate 4-semialdehyde + NADPH + H+ (R01775, EC 1.1.1.3). Catalysed by homoserine dehydrogenase: D0S48_11300.
- L-Homoserine <=> O-Succinyl-L-homoserine. Succinyl-CoA + L-Homoserine <=> CoA + O-Succinyl-L-homoserine (R01777, EC 2.3.1.46). Catalysed by homoserine O-succinyltransferase/O-acetyltransferase: D0S48_02825.
- 4-Hydroxyphenylacetate <=> 3,4-Dihydroxyphenylacetate. 4-Hydroxyphenylacetate + Oxygen + NADH + H+ <=> 3,4-Dihydroxyphenylacetate + NAD+ + H2O (R02698, EC 1.14.14.9). Catalysed by 4-hydroxyphenylacetate 3-monooxygenase: hpaB (D0S48_01905), hpaB (D0S48_11000).
- N-Succinyl-LL-2,6-diaminoheptanedioate <=> LL-2,6-Diaminoheptanedioate. N-Succinyl-LL-2,6-diaminoheptanedioate + H2O <=> Succinate + LL-2,6-Diaminoheptanedioate (R02734, EC 3.5.1.18). Catalysed by succinyl-diaminopimelate desuccinylase: D0S48_16875, pepV (D0S48_19355).
- LL-2,6-Diaminoheptanedioate <=> meso-2,6-Diaminoheptanedioate (R02735, EC 5.1.1.7). Catalysed by diaminopimelate epimerase: D0S48_16725.
- meso-2,6-Diaminoheptanedioate <=> L-Lysine. meso-2,6-Diaminoheptanedioate <=> L-Lysine + CO2 (R00451, EC 4.1.1.20). Catalysed by diaminopimelate decarboxylase: lysA (D0S48_03880).
- 4-Hydroxy-3-methoxy-benzaldehyde <=> Vanillate. 4-Hydroxy-3-methoxy-benzaldehyde + NAD+ + H2O <=> Vanillate + NADH + H+ (R05699, EC 1.2.1.67). Catalysed by vanillin dehydrogenase: D0S48_18450.
- D-Allose 6-phosphate <=> D-Allulose 6-phosphate (R09030, EC 5.3.1.6). Catalysed by ribose 5-phosphate isomerase B: rpiB.
- 3-Hydroxy-3-(4-methylpent-3-en-1-yl)glutaryl-CoA <=> 7-Methyl-3-oxo-6-octenoyl-CoA. 3-Hydroxy-3-(4-methylpent-3-en-1-yl)glutaryl-CoA <=> 7-Methyl-3-oxo-6-octenoyl-CoA + Acetate (R08090, EC 4.1.3.4). Catalysed by hydroxymethylglutaryl-CoA lyase: D0S48_04015.
- 7-Methyl-3-oxo-6-octenoyl-CoA <=> 5-Methylhex-4-enoyl-CoA + Acetyl-CoA. 7-Methyl-3-oxo-6-octenoyl-CoA + CoA <=> 5-Methylhex-4-enoyl-CoA + Acetyl-CoA (R08091, EC 2.3.1.16). Catalysed by acetyl-CoA acyltransferase: D0S48_18620.
- (2E)-5-Methylhexa-2,4-dienoyl-CoA <=> 3-Hydroxy-5-methylhex-4-enoyl-CoA. (2E)-5-Methylhexa-2,4-dienoyl-CoA + H2O <=> 3-Hydroxy-5-methylhex-4-enoyl-CoA (R08093, EC 4.2.1.17). Catalysed by enoyl-CoA hydratase: D0S48_01790.
- 5-Methyl-3-oxo-4-hexenoyl-CoA <=> 3-Methylcrotonyl-CoA. 5-Methyl-3-oxo-4-hexenoyl-CoA + CoA <=> 3-Methylcrotonyl-CoA + Acetyl-CoA (R08095, EC 2.3.1.16). Catalysed by acetyl-CoA acyltransferase: D0S48_18620.
- 2,3,4,5-Tetrahydrodipicolinate <=> (2S,4S)-4-Hydroxy-2,3,4,5-tetrahydrodipicolinate. 2,3,4,5-Tetrahydrodipicolinate + NAD+ + H2O <=> (2S,4S)-4-Hydroxy-2,3,4,5-tetrahydrodipicolinate + NADH + H+ (R04198, EC 1.17.1.8). Catalysed by 4-hydroxy-tetrahydrodipicolinate reductase: D0S48_03580.
- 2,3,4,5-Tetrahydrodipicolinate <=> (2S,4S)-4-Hydroxy-2,3,4,5-tetrahydrodipicolinate. 2,3,4,5-Tetrahydrodipicolinate + NADP+ + H2O <=> (2S,4S)-4-Hydroxy-2,3,4,5-tetrahydrodipicolinate + NADPH + H+ (R04199, EC 1.17.1.8). Catalysed by 4-hydroxy-tetrahydrodipicolinate reductase: D0S48_03580.
- N-Succinyl-LL-2,6-diaminoheptanedioate <=> N-Succinyl-2-L-amino-6-oxoheptanedioate. N-Succinyl-LL-2,6-diaminoheptanedioate + 2-Oxoglutarate <=> N-Succinyl-2-L-amino-6-oxoheptanedioate + L-Glutamate (R04475, EC 2.6.1.17). Catalysed by acetylornithine/N-succinyldiaminopimelate aminotransferase: D0S48_08465.
- 3-Sulfocatechol <=> 2-Hydroxymuconate. 3-Sulfocatechol + Oxygen + H2O <=> 2-Hydroxymuconate + Sulfite (R07795, EC 1.13.11.2). Catalysed by catechol 2,3-dioxygenase: D0S48_07035.
- Chloroacetaldehyde <=> Chloroacetic acid. Chloroacetaldehyde + NAD+ + H2O <=> Chloroacetic acid + NADH + H+ (R05286, EC 1.2.1.3). Catalysed by aldehyde dehydrogenase (NAD+): D0S48_01800, D0S48_06620, D0S48_07765.
- Chloroacetic acid <=> Glycolate. Chloroacetic acid + H2O <=> Glycolate + Hydrochloric acid (R05287, EC 3.8.1.2). Catalysed by 2-haloacid dehalogenase: D0S48_16355.
- trans-3-Chloro-2-propene-1-ol <=> trans-3-Chloroallyl aldehyde. trans-3-Chloro-2-propene-1-ol + NAD+ <=> trans-3-Chloroallyl aldehyde + NADH + H+ (R05233, EC 1.1.1.1). Catalysed by S-(hydroxymethyl)glutathione dehydrogenase / alcohol dehydrogenase: D0S48_06465, D0S48_16985.
- trans-3-Chloroallyl aldehyde <=> trans-3-Chloroacrylic acid. trans-3-Chloroallyl aldehyde + H2O <=> trans-3-Chloroacrylic acid + 2 H+ (R05237, EC 1.2.1.3). Catalysed by aldehyde dehydrogenase (NAD+): D0S48_01800, D0S48_06620, D0S48_07765.
- cis-3-Chloro-2-propene-1-ol <=> cis-3-Chloroallyl aldehyde. cis-3-Chloro-2-propene-1-ol + NAD+ <=> cis-3-Chloroallyl aldehyde + NADH + H+ (R05234, EC 1.1.1.1). Catalysed by S-(hydroxymethyl)glutathione dehydrogenase / alcohol dehydrogenase: D0S48_06465, D0S48_16985.
- cis-3-Chloroallyl aldehyde <=> cis-3-Chloroacrylic acid. cis-3-Chloroallyl aldehyde + H2O <=> cis-3-Chloroacrylic acid + 2 H+ (R05238, EC 1.2.1.3). Catalysed by aldehyde dehydrogenase (NAD+): D0S48_01800, D0S48_06620, D0S48_07765.
- 3-Vinylcatechol <=> 2-Hydroxy-6-oxoocta-2,4,7-trienoate. 3-Vinylcatechol + Oxygen <=> 2-Hydroxy-6-oxoocta-2,4,7-trienoate (R05404, EC 1.13.11.2). Catalysed by catechol 2,3-dioxygenase: D0S48_07035.
- Benzoylacetyl-CoA <=> Benzoyl-CoA. Benzoylacetyl-CoA + CoA <=> Benzoyl-CoA + Acetyl-CoA (R05506, EC 2.3.1.16). Catalysed by acetyl-CoA acyltransferase: D0S48_18620.
- 4-Chlorocatechol <=> 5-Chloro-2-hydroxymuconic semialdehyde. 4-Chlorocatechol + Oxygen <=> 5-Chloro-2-hydroxymuconic semialdehyde (R05406, EC 1.13.11.2). Catalysed by catechol 2,3-dioxygenase: D0S48_07035.
- 1-Hydroxymethylnaphthalene <=> 1-Naphthaldehyde. 1-Hydroxymethylnaphthalene + NAD+ <=> 1-Naphthaldehyde + NADH + H+ (R06917, EC 1.1.1.1). Catalysed by S-(hydroxymethyl)glutathione dehydrogenase / alcohol dehydrogenase: D0S48_06465, D0S48_16985.
- (2-Naphthyl)methanol <=> 2-Naphthaldehyde. (2-Naphthyl)methanol + NAD+ <=> 2-Naphthaldehyde + NADH + H+ (R06927, EC 1.1.1.1). Catalysed by S-(hydroxymethyl)glutathione dehydrogenase / alcohol dehydrogenase: D0S48_06465, D0S48_16985.
- Methanesulfonic acid <=> Sulfite. Methanesulfonic acid + Reduced FMN + Oxygen <=> FMN + Sulfite + H2O + Formaldehyde (R10206, EC 1.14.14.34, 1.14.14.5). Catalysed by FMN reductase: D0S48_09580, D0S48_14060.
- 3,24-Dioxocholest-4-en-26-oyl-CoA <=> 3-Oxochol-4-en-24-oyl-CoA. 3,24-Dioxocholest-4-en-26-oyl-CoA + CoA <=> 3-Oxochol-4-en-24-oyl-CoA + Propanoyl-CoA (R13467, EC 2.3.1.16). Catalysed by acetyl-CoA acyltransferase: D0S48_18620.
- 3,22-Dioxochol-4-en-24-oyl-CoA <=> 3-Oxopregnene-20-carboxyl-CoA. 3,22-Dioxochol-4-en-24-oyl-CoA + CoA <=> 3-Oxopregnene-20-carboxyl-CoA + Acetyl-CoA (R13471, EC 2.3.1.16). Catalysed by acetyl-CoA acyltransferase: D0S48_18620.
- 3-[(3aS,4S,5R,7aS)-5-Hydroxy-7a-methyl-1-oxooctahydro-1H-inden-4-yl]-3-oxopropanoyl-CoA <=> (3aS,4S,5R,7aS)-5-Hydroxy-7a-methyl-1-oxooctahydro-1H-indene-4-carboxyl-CoA + Acetyl-CoA. 3-[(3aS,4S,5R,7aS)-5-Hydroxy-7a-methyl-1-oxooctahydro-1H-inden-4-yl]-3-oxopropanoyl-CoA + CoA <=> (3aS,4S,5R,7aS)-5-Hydroxy-7a-methyl-1-oxooctahydro-1H-indene-4-carboxyl-CoA + Acetyl-CoA (R13479, EC 2.3.1.16). Catalysed by acetyl-CoA acyltransferase: D0S48_18620.
- 9-Carboxy-6-methyl-3,7-dioxononanoyl-CoA <=> 7-Carboxy-4-methyl-5-oxoheptanoyl-CoA. 9-Carboxy-6-methyl-3,7-dioxononanoyl-CoA + CoA <=> 7-Carboxy-4-methyl-5-oxoheptanoyl-CoA + Acetyl-CoA (R13483, EC 2.3.1.16). Catalysed by acetyl-CoA acyltransferase: D0S48_18620.

[Other genes on the map]
- D0S48_17600: LLM class flavin-dependent oxidoreductase [K17228; EC 1.14.14.35]

[Modules complete in this genome]
- Pentose phosphate pathway, non-oxidative phase, fructose-6P => ribose-5P (M00007)
- Phosphate acetyltransferase-acetate kinase pathway, acetyl-CoA => acetate (M00579)
